D-Glutamine and D-glutamate metabolism in Bifidobacteriaceae bacterium NR044
Subsystem of 2676752.3 (emmamglass/bacterialvaginosis_interactions), a genome-scale metabolic model of Bifidobacteriaceae bacterium NR044. It holds 3 reactions and 3 genes.
The model file names no subsystems; reactions are grouped by the subsystem or pathway that their identifiers have in BiGG, VMH, KEGG or MetaCyc, so a group may be only a fragment of its pathway.
Identifiers like gva:HMPREF0424_1100 are KEGG genes, often of other species, which seem to stand in for this genome's matching genes.

- ATP + L-Alanine + UDP-MurNAc → ADP + Phosphate + H+ + UDP-N-acetylmuramoyl-L-alanine in the cytosol. UDP-N-acetylmuramate:L-alanine ligase (ADP-forming) (EC 6.3.2.8), encoded by gva:HMPREF0424_1100.
- UDP-N-acetylmuramoyl-L-alanine + D-Glutamate + ATP → UDP-N-acetylmuramoyl-L-alanyl-D-glutamate + ADP + Phosphate + H+ in the cytosol. UDP-N-acetylmuramoyl-L-alanine:D-glutamate ligase(ADP-forming) (EC 6.3.2.9), encoded by gva:HMPREF0424_1103.
- L-Glutamate ⇌ D-Glutamate in the cytosol. Glutamate Racemase (EC 5.1.1.3), encoded by gva:HMPREF0424_0440.

Genes: gva:HMPREF0424_1103, gva:HMPREF0424_1100, gva:HMPREF0424_0440